lipid IVA biosynthesis (P. putida) in an organism or community that the file does not name
Subsystem of ecoli_k12-draft (kshitijtandon/fisabio-gapseq-workshop), a genome-scale metabolic model of an organism or community that the file does not name. It holds 6 reactions and 6 genes.

- UDP-N-acetylglucosamine + HMA => UDP-3-O-(beta-hydroxymyristoyl)-N-acetylglucosamine + ACP in the cytosol. (R)-3-Hydroxytetradecanoly-[acyl-carrier-protein]:UDP-N-acetyl-glucosamine 3-O-(3-hydroxytetradecanoyl)transferase (EC 2.3.1.129), encoded by NP_414723.1.
- H2O + UDP-3-O-(beta-hydroxymyristoyl)-N-acetylglucosamine <=> Acetate + UDP-3-O-(beta-hydroxymyristoyl)-D-glucosamine in the cytosol. UDP-3-O-[(3R)-3-hydroxymyristoyl]-N-acetylglucosamine amidohydrolase (EC 3.5.1.108), encoded by NP_414638.1.
- UDP-3-O-(beta-hydroxymyristoyl)-D-glucosamine + HMA => H+ + UDP-2,3-bis(3-hydroxytetradecanoyl)glucosamine + ACP in the cytosol. (3R)-3-hydroxymyristoyl-[acyl-carrier protein]:UDP-3-O-[(3R)-3-hydroxymyristoyl]-alpha-D-glucosamine N-acetyltransferase (EC 2.3.1.191), encoded by NP_414721.1.
- H2O + UDP-2,3-bis(3-hydroxytetradecanoyl)glucosamine => 2 H+ + UMP + Lipid X in the cytosol. UDP-2,3-bis[(3R)-3-hydroxymyristoyl]-alpha-D-glucosamine 2,3-bis[(3R)-3-hydroxymyristoyl]-beta-D-glucosaminyl 1-phosphate phosphohydrolase (EC 3.6.1.54), encoded by NP_415057.1.
- UDP-2,3-bis(3-hydroxytetradecanoyl)glucosamine + Lipid X <=> UDP + Lipid A disaccharide in the cytosol. UDP-2,3-bis(3-hydroxytetradecanoyl)glucosamine:2,3-bis-(3-hydroxytetradecanoyl)-alpha-D-glucosaminyl-1-phosphate 2,3-bis(3-hydroxytetradecanoyl)-glucosaminyltransferase (EC 2.4.1.182), encoded by NP_414724.1.
- ATP + Lipid A disaccharide => H+ + ADP + Lipid IV(A) in the cytosol. ATP:2,3,2',3'-tetrakis(3-hydroxytetradecanoyl)-D-glucosaminyl-beta-D-1,6-glucosaminyl-alpha-phosphate 4-O'-phosphotransferase (EC 2.7.1.130), encoded by NP_415435.1.